Cardiolipin Biosynthesis CL(i-14:0/i-14:0/i-14:0/i-15:0) (SMP0062445, PW063397)

Organism: Homo sapiens
Category: Disease

Summary:
Cardiolipin (CL) is an important component of the inner mitochondrial membrane where it constitutes about 20% of the total lipid composition. It is essential for the optimal function of numerous enzymes that are involved in mitochondrial energy metabolism. (Wikipedia) Cardiolipin biosynthesis occurs mainly in the mitochondria, but there also exists an alternative synthesis route for CDP-diacylglycerol that takes place in the endoplasmic reticulum. This second route may supplement this pathway. All membrane-localized enzymes are coloured dark green in the image. First, dihydroxyacetone phosphate (or glycerone phosphate) from glycolysis is used by the cytosolic enzyme glycerol-3-phosphate dehydrogenase [NAD(+)] to synthesize sn-glycerol 3-phosphate. Second, the mitochondrial outer membrane enzyme glycerol-3-phosphate acyltransferase esterifies an acyl-group to the sn-1 position of sn-glycerol 3-phosphate to form 1-acyl-sn-glycerol 3-phosphate (lysophosphatidic acid or LPA). Third, the enzyme 1-acyl-sn-glycerol-3-phosphate acyltransferase converts LPA into phosphatidic acid (PA or 1,2-diacyl-sn-glycerol 3-phosphate) by esterifying an acyl-group to the sn-2 position of the glycerol backbone. PA is then transferred to the inner mitochondrial membrane to continue cardiolipin synthesis. Fourth, magnesium-dependent phosphatidate cytidylyltransferase catalyzes the conversion of PA into CDP-diacylglycerol. Fifth, CDP-diacylglycerol--glycerol-3-phosphate 3-phosphatidyltransferase synthesizes phosphatidylglycerophosphate (PGP). Sixth, phosphatidylglycerophosphatase and protein-tyrosine phosphatase dephosphorylates PGP to form phosphatidylglycerol (PG). Last, cardiolipin synthase catalyzes the synthesis of cardiolipin by transferring a phosphatidyl group from a second CDP-diacylglycerol to PG. It requires a divalent metal cation cofactor. Newly synthesized cardiolipins undergo remodeling, a process carried out by the enzyme tafazzin. A mutated tafazzin gene disrupts this post-synthetic remodeling and causes Barth syndrome (BTHS), an X-linked human disease (PMID: 16973164). BTHS patients seem to lack acyl specificity and consequently, many potential cardiolipin species can exist (PMID: 16226238).

Proteins:
Phosphatidate cytidylyltransferase 2 (CDS2, O95674); Cardiolipin synthase (CRLS1, Q9UJA2); CDP-diacylglycerol--glycerol-3-phosphate 3-phosphatidyltransferase, mitochondrial (PGS1, Q32NB8); Glycerol-3-phosphate acyltransferase 1, mitochondrial (GPAM, Q9HCL2); Glycerol-3-phosphate dehydrogenase [NAD(+)], cytoplasmic (GPD1, P21695); Phosphatidylglycerophosphatase and protein-tyrosine phosphatase 1 (PTPMT1, Q8WUK0); 1-acyl-sn-glycerol-3-phosphate acyltransferase epsilon (AGPAT5, Q9NUQ2)

Metabolites:
CDP-DG(i-14:0/i-14:0); CDP-DG(i-14:0/i-15:0); CL(i-14:0/i-14:0/i-14:0/i-15:0); Coenzyme A; Cytidine monophosphate; Cytidine triphosphate; Dihydroxyacetone phosphate; Glycerol 3-phosphate; Hydrogen Ion; Isotetradecanoyl-CoA; LPA(i-14:0/0:0); NAD; NADH; PA(i-14:0/i-14:0); PG(i-14:0/i-14:0); PGP(i-14:0/i-14:0); Phosphate; Pyrophosphate; Water

Steps:
1. NADH + Dihydroxyacetone phosphate + Hydrogen Ion => NAD + Glycerol 3-phosphate; catalysed by Glycerol-3-phosphate dehydrogenase [NAD(+)], cytoplasmic (GPD1)
2. Isotetradecanoyl-CoA + Glycerol 3-phosphate => Coenzyme A + LPA(i-14:0/0:0); catalysed by Glycerol-3-phosphate acyltransferase 1, mitochondrial (GPAM)
3. LPA(i-14:0/0:0) + Isotetradecanoyl-CoA => Coenzyme A + PA(i-14:0/i-14:0); catalysed by 1-acyl-sn-glycerol-3-phosphate acyltransferase epsilon (AGPAT5)
4. PA(i-14:0/i-14:0) + Cytidine triphosphate => CDP-DG(i-14:0/i-14:0) + Pyrophosphate; catalysed by Phosphatidate cytidylyltransferase 2 (CDS2); EC 2.7.7.41
5. CDP-DG(i-14:0/i-14:0) + Glycerol 3-phosphate => Cytidine monophosphate + PGP(i-14:0/i-14:0); catalysed by CDP-diacylglycerol--glycerol-3-phosphate 3-phosphatidyltransferase, mitochondrial (PGS1); EC 2.7.8.5
6. PGP(i-14:0/i-14:0) + Water => PG(i-14:0/i-14:0) + Phosphate; catalysed by Phosphatidylglycerophosphatase and protein-tyrosine phosphatase 1 (PTPMT1)
7. PG(i-14:0/i-14:0) + CDP-DG(i-14:0/i-15:0) => Cytidine monophosphate + CL(i-14:0/i-14:0/i-14:0/i-15:0); catalysed by Cardiolipin synthase (CRLS1)

Linked pathways:
Glycolysis via Dihydroxyacetone phosphate

References:
PMID 16678169, PMID 21173190, PMID 22409430, PMID 18238778, PMID 16460752, PMID 24549054, PMID 7772607, PMID 14702039, PMID 17974005